De Novo Triacylglycerol Biosynthesis TG(19:0/21:0/i-16:0) (SMP0105239, PW106280)

Organism: Rattus norvegicus
Category: Metabolic

Reactions
1. NADH + Dihydroxyacetone phosphate + Hydrogen Ion => NAD + Glycerol 3-phosphate; catalyst: Glycerol-3-phosphate dehydrogenase [NAD(+)], cytoplasmic (Gpd1l)
2. Nonadecanoyl-CoA + Glycerol 3-phosphate => Coenzyme A + LPA(19:0/0:0); catalyst: Glycerol-3-phosphate acyltransferase 2, mitochondrial (Gpat2)
3. Transport: LPA(19:0/0:0) [Mitochondrial Outer Membrane] => LPA(19:0/0:0) [Endoplasmic Reticulum Membrane]
4. Heneicosanoyl-CoA + LPA(19:0/0:0) => Coenzyme A + PA(19:0/21:0); catalyst: 1-acylglycerol-3-phosphate O-acyltransferase 1
5. Water + PA(19:0/21:0) => DG(19:0/21:0/0:0) + Phosphate; catalyst: Lipin 2
6. Isohexadecanoyl-CoA + DG(19:0/21:0/0:0) => Coenzyme A + TG(19:0/21:0/i-16:0); catalyst: Diacylglycerol O-acyltransferase (Dgat1)

Linked pathways
Glycolysis via Dihydroxyacetone phosphate

Proteins
Glycerol-3-phosphate dehydrogenase [NAD(+)] (Gpd1l, D3ZAP9); Glycerol-3-phosphate acyltransferase 2, mitochondrial (Gpat2, D3ZI76); 1-acylglycerol-3-phosphate O-acyltransferase 1; Lipin 2; Diacylglycerol O-acyltransferase 1 (Dgat1, Q9ERM3)

Metabolites
Coenzyme A; DG(19:0/21:0/0:0); Dihydroxyacetone phosphate; Glycerol 3-phosphate; Heneicosanoyl-CoA; Hydrogen Ion; Isohexadecanoyl-CoA; LPA(19:0/0:0); NAD; NADH; Nonadecanoyl-CoA; PA(19:0/21:0); Phosphate; TG(19:0/21:0/i-16:0); Water

Summary
A triglyceride (TG, triacylglycerol, TAG, or triacylglyceride) is an ester derived from glycerol and three fatty acids. Triglycerides are the main constituents of body fat in humans and other animals, as well as vegetable fat. They are also present in the blood to enable the bidirectional transference of adipose fat and blood glucose from the liver, and are a major component of human skin oils (Wikipedia). De novo biosynthesis of triglycerides is also known as the phosphatidic acid pathway, and it is mainly associated with the liver and adipose tissue. All membrane-localized enzymes are coloured dark green in the image. First, dihydroxyacetone phosphate (or glycerone phosphate) from glycolysis is used by the cytosolic enzyme glycerol-3-phosphate dehydrogenase [NAD(+)] to synthesize sn-glycerol 3-phosphate. Second, the mitochondrial outer membrane enzyme glycerol-3-phosphate acyltransferase esterifies an acyl-group to the sn-1 position of sn-glycerol 3-phosphate to form 1-acyl-sn-glycerol 3-phosphate (lysophosphatidic acid or LPA). The next three steps are localized to the endoplasmic reticulum membrane. The enzyme 1-acyl-sn-glycerol-3-phosphate acyltransferase converts LPA into phosphatidic acid (1,2-diacyl-sn-glycerol 3-phosphate) by esterifying an acyl-group to the sn-2 position of the glycerol backbone. Next, magnesium-dependent phosphatidate phosphatase catalyzes the conversion of phosphatidic acid into diacylglycerol. Last, the enzyme diacylglycerol O-acyltransferase synthesizes triacylglycerol from diacylglycerol and a fatty acyl-CoA.